Alanine and aspartate metabolism in Clostridium sp SS2 1
Subsystem of AGORA2 Clostridium sp SS2 1, a genome-scale metabolic model of Clostridium sp SS2 1, version 2.01. It holds 8 reactions and 14 genes.

1. Alanine glyoxylate aminotransferase (irreversible), EC 2.6.1.44
   L-alanine + glyoxylate → Glycine + Pyruvate  (cytosol)
   Genes: 411484.7.peg.1067

2. Alanine Racemase, EC 5.1.1.1
   L-alanine ⇌ D-alanine  (cytosol)
   Genes: 411484.7.1646.peg

3. D-alanine--D-alanine ligase (EC 6.3.2.4)
   2 D-alanine + ATP → ADP + D-Alanyl-D-alanine + proton + hydrogenphosphate  (cytosol)
   Genes: 411484.7.peg.1033

4. Argininosuccinate Synthase, EC 6.3.4.5
   L-aspartate + ATP + L-citrulline → AMP + N(omega)-(L-Arginino)succinate + proton + Diphosphate  (cytosol)
   Genes: 411484.7.1671_23.peg

5. Argininosuccinate Lyase, EC 4.3.2.1
   N(omega)-(L-Arginino)succinate ⇌ L-arginine + Fumarate  (cytosol)
   Genes: 411484.7.1676_26.peg or 411484.7.1930_25.peg

6. Asparagine Synthase (Glutamine-Hydrolysing), EC 6.3.5.4
   L-aspartate + ATP + L-glutamine + Water → AMP + L-asparagine + L-glutamate + proton + Diphosphate  (cytosol)
   Genes: 411484.7.875_14.peg

7. Aspartate Transaminase, EC 2.6.1.1
   2-Oxoglutarate + L-aspartate ⇌ L-glutamate + Oxaloacetate  (cytosol)
   Genes: 411484.7.105.peg or 411484.7.1772.peg or 411484.7.691.peg

8. L-aspartase, EC 4.3.1.1
   L-aspartate → Fumarate + Ammonium  (cytosol)
   Genes: 411484.7.peg.1336 or 411484.7.peg.1337 or 411484.7.peg.2019 or 411484.7.peg.317